A KEGG organism pathway
Organism: Brochothrix thermosphacta (Prokaryotes > Bacteria > Bacilli > Brochothrix) (part 6 of 6)
Projected from a reference pathway through KEGG orthologs, so not all of it need apply to this organism.

## Other genes on the map
CNY62_02205: penicillin-binding protein [K08724]
CNY62_01705: pyridoxal phosphate-dependent aminotransferase [K08969; EC 2.6.1.117]
CNY62_04025: aspartate aminotransferase [K08969; EC 2.6.1.117]
CNY62_03345: penicillin-binding protein [K12555; EC 2.4.99.28, 3.4.16.4]
CNY62_01515: DoxX family protein [K16937; EC 1.8.5.2]
CNY62_12050: DoxX family membrane protein [K16937; EC 1.8.5.2]
CNY62_01915: penicillin-binding protein 2 [K21465]

Name of this pathway: Metabolic pathways - Brochothrix thermosphacta
KEGG pathway bths01100

## Modules complete in this genome
Valine/isoleucine biosynthesis, pyruvate => valine / 2-oxobutanoate => isoleucine (M00019)
Serine biosynthesis, glycerate-3P => serine (M00020)
Cysteine biosynthesis, serine => cysteine (M00021)
Shikimate pathway, phosphoenolpyruvate + erythrose-4P => chorismate (M00022)
Tryptophan biosynthesis, chorismate => tryptophan (M00023)
Riboflavin biosynthesis, plants and bacteria, GTP => riboflavin/FMN/FAD (M00125)
C10-C20 isoprenoid biosynthesis, bacteria (M00364)
Histidine biosynthesis, PRPP => histidine (M00026)
Ornithine biosynthesis, glutamate => ornithine (M00028)
De novo purine biosynthesis, PRPP + glutamine => IMP (M00048)
Adenine ribonucleotide biosynthesis, IMP => ADP,ATP (M00049)
Guanine ribonucleotide biosynthesis, IMP => GDP,GTP (M00050)
Pyrimidine ribonucleotide biosynthesis, UMP => UDP/UTP,CDP/CTP (M00052)
Deoxyribonucleotide biosynthesis, ADP/GDP/CDP/UDP => dATP/dGTP/dCTP/dUTP (M00053)
C1-unit interconversion, prokaryotes (M00140)
Citrate cycle, first carbon oxidation, oxaloacetate => 2-oxoglutarate (M00010)
Glycolysis, core module involving three-carbon compounds (M00002)
Pentose phosphate pathway (Pentose phosphate cycle) (M00004)
PRPP biosynthesis, ribose-5P => PRPP (M00005)
Pentose phosphate pathway, oxidative phase, glucose-6P => ribulose-5P (M00006)
Glycolysis (Embden-Meyerhof pathway), glucose => pyruvate (M00001)
Menaquinone biosynthesis, chorismate (+ polyprenyl-PP) => menaquinol (M00116)
Lysine biosynthesis, acetyl-DAP pathway, aspartate => lysine (M00525)
Pentose phosphate pathway, non-oxidative phase, fructose-6P => ribose-5P (M00007)
Proline biosynthesis, glutamate => proline (M00015)
Methionine biosynthesis, aspartate => homoserine => methionine (M00017)
Threonine biosynthesis, aspartate => homoserine => threonine (M00018)
Coenzyme A biosynthesis, pantothenate => CoA (M00120)
UDP-Glc biosynthesis, Glc => UDP-Glc (M00549)
Glycine cleavage system (M00621)
Cytochrome aa3-600 menaquinol oxidase (M00416)
Isoleucine biosynthesis, threonine => 2-oxobutanoate => isoleucine (M00570)
F-type ATPase, prokaryotes and chloroplasts (M00157)
Phosphate acetyltransferase-acetate kinase pathway, acetyl-CoA => acetate (M00579)
Leucine biosynthesis, 2-oxoisovalerate => 2-oxoisocaproate (M00432)
Fatty acid biosynthesis, initiation (M00082)
Fatty acid biosynthesis, elongation (M00083)
Pyruvate oxidation, pyruvate => acetyl-CoA (M00307)
Phosphatidylethanolamine (PE) biosynthesis, PA => PS => PE (M00093)
Arginine biosynthesis, ornithine => arginine (M00844)
Pyrimidine deoxyribonucleotide biosynthesis, UDP => dTTP (M00938)
Heme biosynthesis, bacteria, glutamyl-tRNA => coproporphyrin III => heme (M00926)
UDP-GlcNAc biosynthesis, prokaryotes, Fru-6P => UDP-GlcNAc (M00909)
Pyridoxal phosphate biosynthesis, R5P + glyceraldehyde-3P + glutamine => pyridoxal-P (M00916)
Thiamine salvage pathway, HMP/HET => TMP (M00899)
UDP-MurNAc biosynthesis, Fru-6P => UDP-MurNAc (M00995)

## Related pathways
Glycolysis / Gluconeogenesis; Citrate cycle (TCA cycle); Pentose phosphate pathway; Pentose and glucuronate interconversions; Fructose and mannose metabolism; Galactose metabolism; Ascorbate and aldarate metabolism; Fatty acid biosynthesis; Fatty acid degradation; Mycolic acid biosynthesis; Ubiquinone and other terpenoid-quinone biosynthesis; Oxidative phosphorylation; Arginine biosynthesis; Purine metabolism; Pyrimidine metabolism; Alanine, aspartate and glutamate metabolism; Glycine, serine and threonine metabolism; Monobactam biosynthesis; Cysteine and methionine metabolism; Valine, leucine and isoleucine degradation; Valine, leucine and isoleucine biosynthesis; Lysine biosynthesis; Lysine degradation; Arginine and proline metabolism; Carbapenem biosynthesis; Histidine metabolism; Tyrosine metabolism; Phenylalanine metabolism; Chlorocyclohexane and chlorobenzene degradation; Benzoate degradation; Tryptophan metabolism; Phenylalanine, tyrosine and tryptophan biosynthesis; Novobiocin biosynthesis; beta-Alanine metabolism; Taurine and hypotaurine metabolism; Selenocompound metabolism; Cyanoamino acid metabolism; D-Amino acid metabolism; Glutathione metabolism; Starch and sucrose metabolism; Other glycan degradation; Amino sugar and nucleotide sugar metabolism; Streptomycin biosynthesis; O-Antigen nucleotide sugar biosynthesis; O-Antigen repeat unit biosynthesis; Exopolysaccharide biosynthesis; Peptidoglycan biosynthesis; Teichoic acid biosynthesis; Glycerolipid metabolism; Inositol phosphate metabolism; Glycerophospholipid metabolism; Pyruvate metabolism; Xylene degradation; Chloroalkane and chloroalkene degradation; Naphthalene degradation; Glyoxylate and dicarboxylate metabolism; Propanoate metabolism; Butanoate metabolism; C5-Branched dibasic acid metabolism; One carbon pool by folate; Methane metabolism; Carbon fixation by Calvin cycle; Other carbon fixation pathways; Thiamine metabolism; Riboflavin metabolism; Vitamin B6 metabolism; Nicotinate and nicotinamide metabolism; Pantothenate and CoA biosynthesis; Biotin metabolism; Lipoic acid metabolism; Folate biosynthesis; Porphyrin metabolism; Terpenoid backbone biosynthesis; Nitrogen metabolism; Sulfur metabolism; Degradation of flavonoids; Biosynthesis of various plant secondary metabolites
